One subsystem of Model Exported from COBRA Toolbox (hongzhonglu/yeast_GEM_multi_omics_analysis), a genome-scale metabolic model of Saccharomyces cerevisiae S288C: 5 reactions and 1 gene.

1. bicarbonate formation
   CO2 + H2O ⇌ bicarbonate + H+  (cytoplasm)

2. bicarbonate formation
   CO2 + H2O ⇌ bicarbonate + H+  (cytoplasm)

3. bicarbonate formation
   CO2 + H2O ⇌ bicarbonate + H+  (cytoplasm)

4. nitric oxide, NADH2:oxygen oxidoreductase
   NADH + 2 oxygen + 2 nitric oxide → H+ + NAD + 2 nitrate  (cytoplasm)
   Genes: YHB1
   Note: added after new annotation (PR #142) | MetaNetX ID curated (PR #220) | KEGG ID curated (PR #220)

5. nitric oxide, NADPH2:oxygen oxidoreductase
   NADPH + 2 oxygen + 2 nitric oxide → H+ + NADP(+) + 2 nitrate  (cytoplasm)
   Genes: YHB1
   Note: added after new annotation (PR #142)

Subsystem: Nitrogen metabolism